Streptomycin biosynthesis in an organism or community that the file does not name
Subsystem of utex1 (iGEM-IISERP/Dry-Lab-2021), a genome-scale metabolic model of an organism or community that the file does not name. It holds 6 reactions and 9 genes.
The model file names no subsystems; reactions are grouped by the subsystem or pathway that their identifiers have in BiGG, VMH, KEGG or MetaCyc, so a group may be only a fragment of its pathway.

1. ATP:D-glucose 6-phosphotransferase, EC 2.7.1.1
   ATP + D-Glucose => ADP + D-glucose-6-phosphate  (cytoplasm)
   Genes: M744_01930

2. 1D-myo-Inositol 3-phosphate phosphahydrolase, EC 3.1.3.25
   H2O + Inositol 3-phosphate => Phosphate + H+ + L-Inositol  (cytoplasm)
   Genes: M744_03265

3. dTTP:alpha-D-glucose-1-phosphate thymidylyltransferase, EC 2.7.7.24
   Glucose-1-phosphate + TTP => PPi + dTDPglucose  (cytoplasm)
   Genes: M744_02790 or M744_05875

4. dTDPglucose 4,6-hydro-lyase, EC 4.2.1.46
   dTDPglucose => H2O + dTDP-4-oxo-6-deoxy-D-glucose  (cytoplasm)
   Genes: M744_10910 or M744_05880

5. dTDP-4-dehydro-6-deoxy-D-glucose 3,5-epimerase, EC 5.1.3.13
   dTDP-4-oxo-6-deoxy-D-glucose => dTDP-4-oxo-L-rhamnose  (cytoplasm)
   Genes: M744_02810 or M744_05890

6. dTDP-6-deoxy-L-mannose:NADP+ 4-oxidoreductase, EC 1.1.1.133
   H+ + NADPH + dTDP-4-oxo-L-rhamnose => NADP + dTDP-rhamnose  (cytoplasm)
   Genes: M744_05885

Genes: M744_01930, M744_03265, M744_02790, M744_05875, M744_10910, M744_05880, M744_02810, M744_05890, M744_05885